Pathway: Taurine and hypotaurine metabolism - Staphylococcus aureus 08BA02176 (LA-MRSA)
KEGG pathway saub00430
Organism: Staphylococcus aureus 08BA02176 (LA-MRSA) (Prokaryotes > Bacteria > Bacilli > Staphylococcus)
Genes are placed on KEGG's reference pathway by orthology. The organism may not use every step.
Class: Metabolism > Metabolism of other amino acids

Phosphate acetyltransferase-acetate kinase pathway, acetyl-CoA => acetate (module M00579, complete in this genome):
(1) Acetyl-CoA <=> Acetyl phosphate. Acetyl-CoA + Orthophosphate <=> CoA + Acetyl phosphate (R00230, EC 2.3.1.8). Catalysed by phosphate acetyltransferase: pta (C248_0663).
(2) Acetyl phosphate <=> Acetate. ATP + Acetate <=> ADP + Acetyl phosphate (R00315, EC 2.7.2.1). Catalysed by acetate kinase: ackA (C248_1752).

Further reactions:
L-Glutamate => 2-Oxoglutarate. L-Glutamate + NAD+ + H2O <=> 2-Oxoglutarate + Ammonia + NADH + H+ (R00243, EC 1.4.1.2). Catalysed by glutamate dehydrogenase: C248_0957.
Taurine => 5-L-Glutamyl-taurine. (5-L-Glutamyl)-peptide + Taurine <=> Peptide + 5-L-Glutamyl-taurine (R01687, EC 2.3.2.2). Catalysed by gamma-glutamyltranspeptidase / glutathione hydrolase: C248_0193.
L-Alanine <=> Pyruvate. L-Alanine + NAD+ + H2O <=> Pyruvate + Ammonia + NADH + H+ (R00396, EC 1.4.1.1). Catalysed by alanine dehydrogenase: ald2 (C248_1478), ald1 (C248_1750).

Modules complete in this genome:
Phosphate acetyltransferase-acetate kinase pathway, acetyl-CoA => acetate (M00579)
